# Cardiolipin Biosynthesis CL(10:0/11:0/i-12:0/a-17:0) (SMP0176243, PW177935)

Organism: Homo sapiens
Category: Metabolic

## Reactions among these elements
1. Dihydroxyacetone phosphate + NADH => Glycerol 3-phosphate + NAD; catalyst: Glycerol-3-phosphate dehydrogenase [NAD(+)], cytoplasmic (GPD1)
2. Decanoyl-CoA + Glycerol 3-phosphate => Coenzyme A + LysoPA(10:0/0:0); catalyst: Glycerol-3-phosphate acyltransferase (GPAM), glycerol-3-phosphate acyltransferase

## Proteins
Glycerol-3-phosphate dehydrogenase [NAD(+)], cytoplasmic (GPD1, P21695); 1-Acyl-sn-glycerol-3-phosphate acyltransferase epsilon (AGPAT5, Q9NUQ2); Phosphatidate cytidylyltransferase 2 (CDS2, O95674); CDP-diacylglycerol--glycerol-3-phosphate 3-phosphatidyltransferase, mitochondrial (PGS1, Q32NB8); Phosphatidylglycerophosphatase and protein-tyrosine phosphatase 1 (PTPMT1, Q8WUK0); Cardiolipin synthase (CRLS1, Q9UJA2); Glycerol-3-phosphate acyltransferase

## Genes in the diagram
GPAM

## Metabolites
CDP-DG(i-12:0/a-17:0); Coenzyme A; Cytidine monophosphate; Cytidine triphosphate; Decanoyl-CoA; Dihydroxyacetone phosphate; Glycerol 3-phosphate; Hydrogen Ion; LysoPA(10:0/0:0); NAD; NADH; PG(16:0/16:0); Phosphate; Pyrophosphate; Undecanoyl-CoA; Water

## Description
Cardiolipin (CL) is an important component of the inner mitochondrial membrane where it constitutes about 20% of the total lipid composition. It is essential for the optimal function of numerous enzymes that are involved in mitochondrial energy metabolism (Wikipedia). Cardiolipin biosynthesis occurs mainly in the mitochondria, but there also exists an alternative synthesis route for CDP-diacylglycerol that takes place in the endoplasmic reticulum. This second route may supplement this pathway. All membrane-localized enzymes are coloured dark green in the image. First, dihydroxyacetone phosphate (or glycerone phosphate) from glycolysis is used by the cytosolic enzyme glycerol-3-phosphate dehydrogenase [NAD(+)] to synthesize sn-glycerol 3-phosphate. Second, the mitochondrial outer membrane enzyme glycerol-3-phosphate acyltransferase esterifies an acyl-group to the sn-1 position of sn-glycerol 3-phosphate to form 1-acyl-sn-glycerol 3-phosphate (lysophosphatidic acid or LPA). Third, the enzyme 1-acyl-sn-glycerol-3-phosphate acyltransferase converts LPA into phosphatidic acid (PA or 1,2-diacyl-sn-glycerol 3-phosphate) by esterifying an acyl-group to the sn-2 position of the glycerol backbone. PA is then transferred to the inner mitochondrial membrane to continue cardiolipin synthesis. Fourth, magnesium-dependent phosphatidate cytidylyltransferase catalyzes the conversion of PA into CDP-diacylglycerol. Fifth, CDP-diacylglycerol--glycerol-3-phosphate 3-phosphatidyltransferase synthesizes phosphatidylglycerophosphate (PGP). Sixth, phosphatidylglycerophosphatase and protein-tyrosine phosphatase dephosphorylates PGP to form phosphatidylglycerol (PG). Last, cardiolipin synthase catalyzes the synthesis of cardiolipin by transferring a phosphatidyl group from a second CDP-diacylglycerol to PG. It requires a divalent metal cation cofactor.

## References
PMID 16678169, PMID 21173190, PMID 22409430, PMID 16460752, PMID 24549054, PMID 7772607, PMID 14702039, PMID 17974005